MegaModel for ASV00058 from 10 GCFs (ModelSEED/ProjectNotebooks): Peptidoglycan Metabolism
Organism: Limosilactobacillus reuteri MM2-3
4 reactions and 3 genes.
The model file names no subsystems; reactions are grouped by the subsystem or pathway that their identifiers have in BiGG, VMH, KEGG or MetaCyc, so a group may be only a fragment of its pathway.

- Undecaprenyl-diphospho-N-acetylmuramoyl-(N-acetylglucosamine)-L-alanyl-D-glutamyl-L-lysyl-D-alanyl-D-alanine + ATP + Ammonium → Undecaprenyl-diphospho-N-acetylmuramoyl-(N-acetylglucosamine)-L-alanyl-D-glutaminyl-L-lysyl-D-alanyl-D-alanine + ADP + proton + hydrogenphosphate in the cytosol. glutamine synthetase (uaaAgld) (EC 6.3.1.2), encoded by 585517.3.peg.1768. MetaNetX MNXR83019.
- UDP-N-acetylmuramoyl-L-alanyl-gamma-D-glutamyl-L-lysyl-D-alanyl-D-alanine + Undecaprenyl phosphate → Undecaprenyl-diphospho-N-acetylmuramoyl-L-alanyl-gamma-D-glutamyl-L-lysyl-D-alanyl-D-alanine + UMP in the cytosol. phospho-N-acetylmuramoyl-pentapeptide-transferase (gamma-glutamate) (EC 2.7.8.13), encoded by 585517.3.peg.1232. MetaNetX MNXR55822.
- Undecaprenyl-diphospho-N-acetylmuramoyl-L-alanyl-gamma-D-glutamyl-L-lysyl-D-alanyl-D-alanine + UDP-N-acetyl-alpha-D-glucosamine(2-) → proton + Undecaprenyl-diphospho-N-acetylmuramoyl-(N-acetylglucosamine)-L-alanyl-gamma-D-glutamyl-L-lysyl-D-alanyl-D-alanine + UDP in the cytosol. UDP-N-acetylglucosamine-N-acetylmuramyl-(pentapeptide)pyrophosphoryl-undecaprenol N-acetylglucosamine transferase (EC 2.4.1.227), encoded by 585517.3.peg.1234. MetaNetX MNXR55984.
- Undecaprenyl-diphospho-N-acetylmuramoyl-(N-acetylglucosamine)-L-alanyl-gamma-D-glutamyl-L-lysyl-D-alanyl-D-alanine + ATP + Ammonium → Undecaprenyl-diphospho-N-acetylmuramoyl-(N-acetylglucosamine)-L-alanyl-D-isoglutaminyl-L-lysyl-D-alanyl-D-alanine + ADP + proton + hydrogenphosphate in the cytosol. glutamine synthetase (uaaGgla) (EC 6.3.1.2), encoded by 585517.3.peg.1768. MetaNetX MNXR83020.